AGORA2 Enterococcus saccharolyticus DSM8903: CoA synthesis
Organism: Enterococcus saccharolyticus DSM8903
11 reactions and 10 genes.

- apoprotein + CoA → acyl carrier protein + H+ + adenosine 3,5-bismonophosphate(4-) in the cytosol. acyl-carrier protein synthase (EC 2.7.8.7), encoded by g.1031.peg.935 or g.1031.peg.1560.
- 2-Dehydropantoate ⇌ 3-methyl-2-oxobutanoate + formaldehyde in the cytosol. 2 dehydropantoate formaldehyde lyase 3 methyl 2 oxobutanoate forming, encoded by g.1031.peg.1440.
- 3-methyl-2-oxobutanoate + H2O + 5,10-Methylenetetrahydrofolate → 2-Dehydropantoate + 5,6,7,8-Tetrahydrofolate in the cytosol. 3-methyl-2-oxobutanoate hydroxymethyltransferase (EC 2.1.2.11), encoded by g.1031.peg.2728 or g.1031.peg.1440.
- 2-Dehydropantoate + H+ + NADPH ⇌ NADP+ + (R)-Pantoate in the cytosol. 2 dehydropantoate 2 reductase (EC 1.1.1.169), encoded by g.1031.peg.172.
- beta-alanine + ATP + (R)-Pantoate → AMP + H+ + (R)-Pantothenate + Diphosphate in the cytosol. pantothenate synthase (EC 6.3.2.1), encoded by g.1031.peg.2495.
- ATP + (R)-Pantothenate → D-4-Phosphopantothenate + ADP + H+ in the cytosol. Pantothenate Kinase (EC 2.7.1.33), encoded by g.1031.peg.2956.
- D-4-Phosphopantothenate + ATP + L-cysteine → N-((R)-4-Phosphopantothenoyl)-L-cysteine + AMP + H+ + Diphosphate in the cytosol. Phosphopantothenate-Cysteine Ligase (EC 6.3.2.-, 6.3.2.5), encoded by g.1031.peg.1444.
- N-((R)-4-Phosphopantothenoyl)-L-cysteine + H+ → CO2 + Pantetheine 4-phosphate in the cytosol. Phosphopantothenoylcysteine Decarboxylase (EC 4.1.1.36), encoded by g.1031.peg.1444 and g.1031.peg.1444.
- ATP + H+ + Pantetheine 4-phosphate → Dephospho-CoA + Diphosphate in the cytosol. Phosphopantetheine Adenylyltransferase (Ec 2.7.7.3), encoded by g.1031.peg.1260.
- ATP + Dephospho-CoA → ADP + CoA + H+ in the cytosol. Dephospho Coenzyme A Kinase (EC 2.7.1.24), encoded by g.1031.peg.1294.
- D-4-Phosphopantothenate + CTP + L-cysteine → N-((R)-4-Phosphopantothenoyl)-L-cysteine + CMP + H+ + Diphosphate in the cytosol. (R)-4-Phosphopantothenate:L-Cysteine Ligase Ec:6.3.2.5, encoded by g.1031.peg.1444.